# Sulfur cycle - Winogradskyella sp. PG-2
KEGG pathway win01320
Organism: Winogradskyella sp. PG-2 (Prokaryotes > Bacteria > Bacteroidota > Winogradskyella)
Genes are placed on KEGG's reference pathway by orthology. The organism may not use every step.
Class: Pathway map

## Assimilatory sulfate reduction, sulfate => H2S (module M00176, complete in this genome)
1) Sulfate => Adenylyl sulfate. ATP + Sulfate <=> Diphosphate + Adenylyl sulfate (R00529, EC 2.7.7.4). Catalysed by sulfate adenylyltransferase subunit 1: WPG_1953; sulfate adenylyltransferase subunit 2: WPG_1952.
2) Adenylyl sulfate => 3'-Phosphoadenylyl sulfate. ATP + Adenylyl sulfate <=> ADP + 3'-Phosphoadenylyl sulfate (R00509, EC 2.7.1.25). Catalysed by adenylylsulfate kinase: WPG_1951.
3) 3'-Phosphoadenylyl sulfate => Sulfite. Thioredoxin + 3'-Phosphoadenylyl sulfate <=> Thioredoxin disulfide + Sulfite + Adenosine 3',5'-bisphosphate (R02021, EC 1.8.4.8). Catalysed by phosphoadenosine phosphosulfate reductase: WPG_0734.
4) Sulfite => Hydrogen sulfide. Hydrogen sulfide + 3 NADP+ + 3 H2O <=> Sulfite + 3 NADPH + 3 H+ (R00858, EC 1.8.1.2). Catalysed by sulfite reductase (NADPH) flavoprotein alpha-component: WPG_0452. Alternatively: Hydrogen sulfide + 6 Oxidized ferredoxin + 3 H2O <=> Sulfite + 6 Reduced ferredoxin + 6 H+ (R00859, EC 1.8.7.1). Catalysed by sulfite reductase (ferredoxin): WPG_0733.

## Modules complete in this genome
  Assimilatory sulfate reduction, sulfate => H2S (M00176)
